guanine and guanosine salvage II in an organism or community that the file does not name
Subsystem of B22L (wtscott31/megasphaera-mjr8396c-gem), a genome-scale metabolic model of an organism or community that the file does not name. It holds 15 reactions and 4 genes.

- H2O + Adenosine -> Adenine + D-Ribose in the cytosol. Adenosine ribohydrolase (EC 3.2.2.1), encoded by NZ_CP007443_1_1314 or NZ_CP007443_1_1544. KEGG R01245; MetaNetX MNXR95459.
- H2O + Xanthosine <-> D-Ribose + XAN in the cytosol. Xanthosine ribohydrolase (EC 3.2.2.1), encoded by NZ_CP007443_1_1314 or NZ_CP007443_1_1544. KEGG R02143; MetaNetX MNXR105245.
- H2O + Nebularine <-> D-Ribose + Purine in the cytosol. N-D-ribosylpurine ribohydrolase (EC 3.2.2.1), encoded by NZ_CP007443_1_1314 or NZ_CP007443_1_1544. KEGG R02341; MetaNetX MNXR107451.
- H2O + Nebularine <-> Purine + beta-D-Ribofuranose in the cytosol. N-D-ribosylpurine ribohydrolase (EC 3.2.2.1), encoded by NZ_CP007443_1_1314 or NZ_CP007443_1_1544.
- H2O + Adenosine <-> Adenine + beta-D-Ribofuranose in the cytosol. Adenosine ribohydrolase (EC 3.2.2.1), encoded by NZ_CP007443_1_1314 or NZ_CP007443_1_1544.
- PRPP + Adenine -> PPi + H+ + AMP in the cytosol. AMP:diphosphate phospho-D-ribosyltransferase (EC 2.4.2.7), encoded by NZ_CP007443_1_863. KEGG R00190; MetaNetX MNXR95482.
- H2O + Guanosine <-> Guanine + beta-D-Ribofuranose in the cytosol. Guanosine ribohydrolase (EC 3.2.2.1), encoded by NZ_CP007443_1_1314 or NZ_CP007443_1_1544.
- PRPP + Guanine -> PPi + H+ + GMP in the cytosol. GMP:diphosphate 5-phospho-alpha-D-ribosyltransferase (EC 2.4.2.22), encoded by NZ_CP007443_1_863. KEGG R01229; MetaNetX MNXR100409.
- H2O + Inosine <-> HYXN + beta-D-Ribofuranose in the cytosol. Inosine ribohydrolase (EC 3.2.2.1), encoded by NZ_CP007443_1_1314 or NZ_CP007443_1_1544.
- H2O + Xanthosine <-> XAN + beta-D-Ribofuranose in the cytosol. Xanthosine ribohydrolase (EC 3.2.2.1), encoded by NZ_CP007443_1_1314 or NZ_CP007443_1_1544.
- PRPP + XAN -> PPi + H+ + XMP in the cytosol. XMP:pyrophosphate phosphoribosyltransferase (EC 2.4.2.22), encoded by NZ_CP007443_1_742. KEGG R02142; MetaNetX MNXR105243.
- H2O + N-Ribosylnicotinamide -> H+ + D-Ribose + Nicotinamide in the cytosol. N-Ribosylnicotinamide ribohydrolase (EC 3.2.2.1), encoded by NZ_CP007443_1_1314 or NZ_CP007443_1_1544. KEGG R01273; MetaNetX MNXR106899.
- H2O + Guanosine -> D-Ribose + Guanine in the cytosol. Guanosine ribohydrolase (EC 3.2.2.1), encoded by NZ_CP007443_1_1314 or NZ_CP007443_1_1544. KEGG R01677; MetaNetX MNXR100392.
- H2O + Inosine -> D-Ribose + HYXN in the cytosol. Inosine ribohydrolase (EC 3.2.2.1), encoded by NZ_CP007443_1_1314 or NZ_CP007443_1_1544. KEGG R01770; MetaNetX MNXR100844.
- H2O + N-Ribosylnicotinamide -> H+ + Nicotinamide + beta-D-Ribofuranose in the cytosol. N-ribosylnicotinamide ribohydrolase (EC 3.2.2.1), encoded by NZ_CP007443_1_1314 or NZ_CP007443_1_1544.